detoxification of reactive carbonyls in chloroplasts in an organism or community that the file does not name
Subsystem of gapseq_com (YunliEricHsieh/IMIC), a genome-scale metabolic model of an organism or community that the file does not name. It holds 8 reactions and 12 genes.
The model file names no subsystems; reactions are grouped by the subsystem or pathway that their identifiers have in BiGG, VMH, KEGG or MetaCyc, so a group may be only a fragment of its pathway.

reaction | equation | compartment | EC | gene rule | PMID
Ethanol:NADP+ oxidoreductase | Ethanol-c0 + NADP-c0 -> H+-c0 + NADPH-c0 + Acetaldehyde-c0 | c 8 | - | HLX50_05355 or HLX50_09775 or HLX50_10420 or HLX50_18945 or HLX50_19225 | -
Ethanol:NADP+ oxidoreductase | H+-c0 + NADPH-c0 + Acetaldehyde-c0 -> Ethanol-c0 + NADP-c0 | c 8 | - | HLX50_04650 | -
Glycerol:NADP+ oxidoreductase | NADP-c0 + Glycerol-c0 -> H+-c0 + D-Glyceraldehyde-c0 + NADPH-c0 | c 8 | - | - | -
Glycerol:NADP+ oxidoreductase | H+-c0 + D-Glyceraldehyde-c0 + NADPH-c0 -> NADP-c0 + Glycerol-c0 | c 8 | - | HLX50_08055 | -
indole-3-ethanol:NADP+ oxidoreductase | Tryptophol-c0 + NADP-c0 -> H+-c0 + Indoleacetaldehyde-c0 + NADPH-c0 | c 8 | - | HLX50_04370 | -
indole-3-ethanol:NADP+ oxidoreductase | H+-c0 + Indoleacetaldehyde-c0 + NADPH-c0 -> Tryptophol-c0 + NADP-c0 | c 8 | - | HLX50_12595 or HLX50_12600 | -
6-Hydroxyhexanoate:NADP+ oxidoreductase | 6-Hydroxyhexanoate-c0 + NADP-c0 -> H+-c0 + NADPH-c0 + 6-Oxohexanoate-c0 | c 8 | - | HLX50_22355 | -
6-Hydroxyhexanoate:NADP+ oxidoreductase | H+-c0 + NADPH-c0 + 6-Oxohexanoate-c0 -> 6-Hydroxyhexanoate-c0 + NADP-c0 | c 8 | - | HLX50_12870 | -

Genes: HLX50_05355, HLX50_09775, HLX50_10420, HLX50_18945, HLX50_19225, HLX50_04370, HLX50_22355, HLX50_04650, HLX50_08055, HLX50_12595, HLX50_12600, HLX50_12870